Lysine biosynthesis in an organism or community that the file does not name
Subsystem of Aliivibrio_sp_A20_bc64_testmultiplegenomes (TheMEMOLab/SalmonMicrobialGenomeAtlas_SMGA), a genome-scale metabolic model of an organism or community that the file does not name. It holds 12 reactions and 8 genes.
The model file names no subsystems; reactions are grouped by the subsystem or pathway that their identifiers have in BiGG, VMH, KEGG or MetaCyc, so a group may be only a fragment of its pathway.

1. R04336, EC 3.5.99.-
   l2a6o -> H2O + H+ + 2,3,4,5-Tetrahydrodipicolinate  (cytosol)
   Genes: unknown gene

2. 2 3 4 5 Tetrahydrodipicolinate NADP plus oxidoreductase, EC 1.3.1.26
   NADP+ + 2,3,4,5-Tetrahydrodipicolinate <-> H+ + NADPH + 2,3-Dihydrodipicolinate  (cytosol)
   Genes: Aliivibrio_sp._A20_bc64__testmultiplegenomes.RAST.CDS.263

3. 2 3 4 5 tetrahydrodipicolinate NAD plus 4 oxidoreductase, EC 1.17.1.8
   H2O + NAD+ + 2,3,4,5-Tetrahydrodipicolinate <-> H+ + NADH + 2,3-Dihydrodipicolinate  (cytosol)
   Genes: Aliivibrio_sp._A20_bc64__testmultiplegenomes.RAST.CDS.263

4. 2 3 4 5 tetrahydrodipicolinate NADP plus 4 oxidoreductase
   H2O + NADP+ + 2,3,4,5-Tetrahydrodipicolinate <-> H+ + NADPH + 2,3-Dihydrodipicolinate  (cytosol)
   Genes: Aliivibrio_sp._A20_bc64__testmultiplegenomes.RAST.CDS.263

5. L aspartate 4 semialdehyde hydro lyase adding pyruvate and cyclizing 2S 4S 4 hydroxy 2 3 4 5 tetrahydrodipicolinate forming, EC 4.3.3.7
   Pyruvate + L-Aspartate 4-semialdehyde <-> H2O + H+ + 2,3-Dihydrodipicolinate  (cytosol)
   Genes: Aliivibrio_sp._A20_bc64__testmultiplegenomes.RAST.CDS.1369

6. Succinyl CoA 2 3 4 5 tetrahydropyridine 2 6 dicarboxylate N succinyltransferase, EC 2.3.1.117
   H2O + Succinyl-CoA + 2,3,4,5-Tetrahydrodipicolinate -> CoA + N-Succinyl-2-L-amino-6-oxoheptanedioate  (cytosol)
   Genes: Aliivibrio_sp._A20_bc64__testmultiplegenomes.RAST.CDS.153

7. N Succinyl L 2 6 diaminoheptanedioate 2 oxoglutarate amino transferase, EC 2.6.1.17
   L-Glutamate + N-Succinyl-2-L-amino-6-oxoheptanedioate -> 2-Oxoglutarate + N-Succinyl-LL-2,6-diaminoheptanedioate  (cytosol)
   Genes: unknown gene

8. N Succinyl LL 2 6 diaminoheptanedioate amidohydrolase, EC 3.5.1.18
   H2O + N-Succinyl-LL-2,6-diaminoheptanedioate <-> Succinate + LL-2,6-Diaminoheptanedioate  (cytosol)
   Genes: Aliivibrio_sp._A20_bc64__testmultiplegenomes.RAST.CDS.1373

9. LL 2 6 Diaminoheptanedioate 2 epimerase, EC 5.1.1.7
   LL-2,6-Diaminoheptanedioate <-> 26dap_M  (cytosol)
   Genes: Aliivibrio_sp._A20_bc64__testmultiplegenomes.RAST.CDS.809

10. meso 2 6 diaminoheptanedioate carboxy lyase L lysine forming, EC 4.1.1.20
   H+ + 26dap_M -> CO2 + L-Lysine  (cytosol)
   Genes: Aliivibrio_sp._A20_bc64__testmultiplegenomes.RAST.CDS.808

11. UDP N acetylmuramoyl L alanyl D glutamate L meso 2 6 diaminoheptanedioate gamma ligase ADP forming, EC 6.3.2.13
   ATP + 26dap_M + UDP-N-acetylmuramoyl-L-alanyl-D-glutamate -> H+ + ADP + Phosphate + UDP-N-acetylmuramoyl-L-alanyl-D-gamma-glutamyl-meso-2,6-diaminopimelate  (cytosol)
   Genes: Aliivibrio_sp._A20_bc64__testmultiplegenomes.RAST.CDS.352

12. UDP N acetylmuramoyl L alanyl D glutamyl meso 2 6 diaminoheptanedioate D alanyl D alanine ligaseADP forming, EC 6.3.2.10, 6.3.2.15
   ATP + D-Alanyl-D-alanine + UDP-N-acetylmuramoyl-L-alanyl-D-gamma-glutamyl-meso-2,6-diaminopimelate -> H+ + ADP + Phosphate + UDP-N-acetylmuramoyl-L-alanyl-D-glutamyl-meso-2,6-diaminopimeloyl-D-alanyl-D-alanine  (cytosol)
   Genes: Aliivibrio_sp._A20_bc64__testmultiplegenomes.RAST.CDS.351